Peptidoglycan biosynthesis in an organism or community that the file does not name
Subsystem of AAA027M14_SEED_model (joshamilton/Hamilton_acI_2017), a genome-scale metabolic model of an organism or community that the file does not name. It holds 5 reactions and 3 genes.
The model file names no subsystems; reactions are grouped by the subsystem or pathway that their identifiers have in BiGG, VMH, KEGG or MetaCyc, so a group may be only a fragment of its pathway.

1. Undecaprenyl-diphosphate phosphohydrolase, EC 3.6.1.27
   Bactoprenyl diphosphate + H2O => H+ + Phosphate + Undecaprenylphosphate  (cytosol_0)
   Genes: AAA027M14_CDS_1659

2. UDPMurAc(oyl-L-Ala-D-gamma-Glu-L-Lys-D-Ala-D-Ala):undecaprenyl-, EC 2.7.8.13
   UDP-N-acetylmuramoyl-L-alanyl-D-glutamyl-6-carboxy-L-lysyl-D-alanyl- D-alanine + Undecaprenylphosphate <=> Undecaprenyl-diphospho-N-acetylmuramoyl-L-alanyl-D-glutamyl-meso-2-6-diaminopimeloyl-D-alanyl-D-alanine + UMP  (cytosol_0)
   Genes: AAA027M14_CDS_1306

3. UDPMurAc(oyl-L-Ala-D-gamma-Glu-L-Lys-D-Ala-D-Ala):undecaprenyl-, EC 2.7.8.13
   UDPMurAc(oyl-L-Ala-D-gamma-Glu-L-Lys-D-Ala-D-Ala) + Undecaprenylphosphate <=> UMP + MurAc(oyl-L-Ala-D-gamma-Glu-L-Lys-D-Ala-D-Ala)-diphospho- undecaprenol  (cytosol_0)
   Genes: AAA027M14_CDS_1306

4. UDP-N-acetylglucosamine-N-acetylmuramyl-(pentapeptide)pyrophosphoryl-undecaprenol N-acetylglucosamine transferase, EC 2.4.1.227
   MurAc(oyl-L-Ala-D-gamma-Glu-L-Lys-D-Ala-D-Ala)-diphospho- undecaprenol + UDP-N-acetylglucosamine <=> UDP + Undecaprenyl-diphospho-N-acetylmuramoyl-(N-acetylglucosamine)-L-alanyl-gamma-D-glutamyl-L-lysyl-D-alanyl-D-alanine  (cytosol_0)
   Genes: AAA027M14_CDS_1303

5. UDP-N-acetylglucosamine-N-acetylmuramyl-(pentapeptide)pyrophosphoryl-undecaprenol N-acetylglucosamine transferase, EC 2.4.1.227
   Undecaprenyl-diphospho-N-acetylmuramoyl-L-alanyl-D-glutamyl-meso-2-6-diaminopimeloyl-D-alanyl-D-alanine + UDP-N-acetylglucosamine <=> UDP + Undecaprenyl-diphospho-N-acetylmuramoyl--N-acetylglucosamine-L-ala-D-glu-meso-2-6-diaminopimeloyl-D-ala-D-ala  (cytosol_0)
   Genes: AAA027M14_CDS_1303